Pathway: Propanoate metabolism - Rickettsia prowazekii GvV257
KEGG pathway rpg00640
Organism: Rickettsia prowazekii GvV257 (Prokaryotes > Bacteria > Alphaproteobacteria > Rickettsia)
Projected from a reference pathway through KEGG orthologs, so not all of it need apply to this organism.
Class: Metabolism > Carbohydrate metabolism

Reactions:
- Propenoyl-CoA <=> 3-Hydroxypropionyl-CoA. 3-Hydroxypropionyl-CoA <=> Propenoyl-CoA + H2O (R03045, EC 4.2.1.17). Catalysed by 3-hydroxyacyl-CoA dehydrogenase / enoyl-CoA hydratase / 3-hydroxybutyryl-CoA epimerase: MA5_04045.
- Propanoyl-CoA => (S)-Methylmalonyl-CoA. ATP + Propanoyl-CoA + HCO3- <=> ADP + Orthophosphate + (S)-Methylmalonyl-CoA (R01859, EC 6.4.1.3). Catalysed by propionyl-CoA carboxylase alpha subunit: MA5_00035; propionyl-CoA carboxylase beta subunit: MA5_00040.
- Propanoyl phosphate <=> Propanoyl-CoA. Propanoyl-CoA + Orthophosphate <=> Propanoyl phosphate + CoA (R00921, EC 2.3.1.8). Catalysed by phosphate acetyltransferase: MA5_01890.
- Enzyme N6-(dihydrolipoyl)lysine => Enzyme N6-(lipoyl)lysine. Enzyme N6-(dihydrolipoyl)lysine + NAD+ <=> Enzyme N6-(lipoyl)lysine + NADH + H+ (R07618, EC 1.8.1.4). Catalysed by dihydrolipoyl dehydrogenase: MA5_00985, MA5_03595.
- Propanoate <=> Propanoyl phosphate. ATP + Propanoate <=> ADP + Propanoyl phosphate (R01353, EC 2.7.2.1). Catalysed by acetate kinase: MA5_01895.
- Succinate <=> Succinyl-CoA. ATP + Succinate + CoA <=> ADP + Orthophosphate + Succinyl-CoA (R00405, EC 6.2.1.5). Catalysed by succinyl-CoA synthetase alpha subunit: MA5_03460; succinyl-CoA synthetase beta subunit: sucC (MA5_03465).
